AGORA 1.03 Lachnospira multipara ATCC 19207: Methionine and cysteine metabolism
Organism: Lachnospira multipara ATCC 19207
24 reactions and 20 genes.

1. Methyltransferase (5MTHCYST)
   5 Methyltetrahydropteroyltri L glutamate + S-Adenosyl-L-homocysteine + H+ <=> S-Adenosyl-L-methionine + Tetrahydropteroyltri L glutamate  (cytosol)
   Genes: g.209041.CDS.608

2. Adenosylhomocysteinase (AHC)
   S-Adenosyl-L-homocysteine + H2O <=> Adenosine + L-homocysteine  (cytosol)
   Genes: g.209041.CDS.408

3. O-Acetyl-L-homoserine acetate-lyase (AHSERL3)
   O-Acetyl-L-homoserine + Reduced thioredoxin + thiosulfate(2-) <=> acetate + H+ + L-homocysteine + Sulfite + Oxidized thioredoxin  (cytosol)
   Genes: g.209041.CDS.1723 or g.209041.CDS.1133

4. cysteine synthase (Thiosulfate) (CYSS3r)
   O-Acetyl-L-serine + Reduced thioredoxin + thiosulfate(2-) <=> acetate + L-cysteine + H+ + Sulfite + Oxidized thioredoxin  (cytosol)
   Genes: g.209041.CDS.1466 or g.209041.CDS.1307

5. O-Acetyl-L-homoserine succinate-lyase (adding cysteine) (METB1), EC 2.5.1.48
   O-Acetyl-L-homoserine + L-cysteine => acetate + L-cystathionine + H+  (cytosol)
   Genes: g.209041.CDS.1634

6. Cystathionine G-Lyase (CYSTGL), EC 4.4.1.1
   L-cystathionine + H2O => 2-Oxobutanoate + L-cysteine + Ammonium  (cytosol)

7. O-succinylhomoserine lyase (elimination), reversible (SHSL4r), EC 2.5.1.48, 4.2.99.9, 4.3.1
   H2O + O-Succinyl-L-homoserine <=> 2-Oxobutanoate + H+ + Ammonium + Succinate  (cytosol)
   Genes: g.209041.CDS.1634

8. O-succinylhomoserine lyase reversible (SHSL1r)
   L-cysteine + O-Succinyl-L-homoserine <=> L-cystathionine + H+ + Succinate  (cytosol)
   Genes: g.209041.CDS.1634

9. Cystathionine Beta-Synthase (CYSTS), EC 4.2.1.22
   L-homocysteine + L-serine => L-cystathionine + H2O  (cytosol)

10. Methionine Synthase (METS), EC 2.1.1.13
   5-Methyltetrahydrofolate + L-homocysteine => H+ + L-methionine + 5,6,7,8-Tetrahydrofolate  (cytosol)
   Genes: g.209041.CDS.1328 or g.209041.CDS.1032

11. Methionine Adenosyltransferase (METAT), EC 2.5.1.6
   ATP + H2O + L-methionine => S-Adenosyl-L-methionine + phosphate + Diphosphate  (cytosol)
   Genes: g.209041.CDS.1370

12. 5 methyltetrahydropteroyltriglutamate homocysteine S methyltransferase (MTHPTGHM)
   5 Methyltetrahydropteroyltri L glutamate + L-homocysteine => L-methionine + Tetrahydropteroyltri L glutamate  (cytosol)
   Genes: g.209041.CDS.608

13. S-adenosylhomocysteine nucleosidase reversible (AHCYSNS_r), EC 3.2.2.9
   S-Adenosyl-L-homocysteine + H2O <=> Adenine + S-Ribosyl-L-homocysteine  (cytosol)
   Genes: (g.209041.CDS.733 or g.209041.CDS.1385) and (g.209041.CDS.1385 or g.209041.CDS.733)

14. ribosylhomocysteinase (RHC)
   H2O + S-Ribosyl-L-homocysteine => L-homocysteine + D-ribose  (cytosol)

15. S-ribosylhomocysteine cleavage enzyme (RHCCE), EC 4.4.1.21
   S-Ribosyl-L-homocysteine => 4,5-dihydroxy-2,3-pentanedione + L-homocysteine  (cytosol)
   Genes: g.209041.CDS.2324

16. homoserine O-trans-acetylase (HSERTA), EC 2.3.1.31
   Acetyl-CoA + L-homoserine <=> O-Acetyl-L-homoserine + CoA  (cytosol)
   Genes: g.209041.CDS.1846

17. O-acetylhomoserine (thiol)-lyase (AHSERL2), EC 2.5.1.49
   O-Acetyl-L-homoserine + Hydrogen sulfide => acetate + H+ + L-homocysteine  (cytosol)
   Genes: g.209041.CDS.1133 or g.209041.CDS.1723

18. homoserine O-succinyltransferase (HSST), EC 2.3.1.46
   L-homoserine + Succinyl-CoA => CoA + O-Succinyl-L-homoserine  (cytosol)
   Genes: g.209041.CDS.642

19. O-succinylhomoserine lyase (H2S), irreversible (SHSL2), EC 2.5.1.-, 2.5.1.48
   Hydrogen sulfide + O-Succinyl-L-homoserine => H+ + L-homocysteine + Succinate  (cytosol)
   Genes: g.209041.CDS.1133 or g.209041.CDS.1723

20. 3-Mercaptolactate:NAD+ Oxidoreductase (MCLOR)
   3-Mercaptolactate + NAD+ <=> H+ + 3-mercaptopyruvate + NADH  (cytosol)
   Genes: g.209041.CDS.1062

21. 3-Mercaptopyruvate Sulfurtransferase (MCPST), EC 2.8.1.2
   hydrogen cyanide + 3-mercaptopyruvate => H+ + pyruvate + thiocyanate  (cytosol)
   Genes: g.209041.CDS.1571

22. Serine acetyltransferase (EC 2.3.1.30) (SERATi)
   Acetyl-CoA + L-serine => O-Acetyl-L-serine + CoA  (cytosol)
   Genes: g.209041.CDS.2379

23. cysteine synthase (CYSS), EC 2.5.1.47, 2.5.1.65
   O-Acetyl-L-serine + Hydrogen sulfide => acetate + L-cysteine + H+  (cytosol)
   Genes: g.209041.CDS.1307 or g.209041.CDS.1466

24. L-Serine Ammonia-Lyase Ec:4.3.1.17 (r0060)
   L-serine => Ammonium + pyruvate  (cytosol)
   Genes: g.209041.CDS.901 and g.209041.CDS.86